Organism: Dichelobacter nodosus VCS1703A
Category: Metabolite Pathway / Metabolic
Propagated by homology from SMP0653536

Description:
The metabolism of 1-Acyl-sn-glycero-3-phosphoethanolamine compounds represents a tightly coordinated sequence of biosynthetic and degradative processes that connect lipid metabolism with central carbon pathways such as glycolysis. The pathway typically begins with the formation of glycerol 3-phosphate, generated through the NADPH-dependent reduction of dihydroxyacetone phosphate (DHAP) by glycerol-3-phosphate dehydrogenase, linking the lipid pathway to glycolytic intermediates. This glycerol 3-phosphate then serves as a foundational scaffold for phospholipid biosynthesis. In the first acylation step, glycerol-3-phosphate acyltransferase transfers an acyl group from a corresponding acyl-CoA (such as lauroyl-, myristoyl-, or palmitoyl-CoA) to the sn-1 position, producing a lysophosphatidic acid (LysoPA) species. A second acyl chain, typically unsaturated, is added at the sn-2 position by 1-acylglycerol-3-phosphate O-acyltransferase, forming a fully acylated phosphatidic acid (PA). This PA is then activated by CDP-diglyceride synthetase using cytidine triphosphate (CTP) to yield CDP-diacylglycerol (CDP-DG), a key intermediate in the biosynthesis of phospholipids. Through the action of phosphatidylserine synthase, L-serine is incorporated to form phosphatidylserine (PS), which is subsequently decarboxylated by phosphatidylserine decarboxylase to produce phosphatidylethanolamine (PE). This PE can then undergo N-acylation of its ethanolamine headgroup, catalyzed by phospholipase A1, which transfers an additional acyl group (often saturated) from an acyl-CoA to form 1-Acyl-sn-glycero-3-phosphoethanolamine (N-acyl-PE). At this point, the N-acyl-PE molecule may function as a membrane-associated signaling or structural lipid. However, it can also be routed back into central metabolism. Glycerophosphoryl diester phosphodiesterase hydrolyzes the compound to yield 1-acyl-sn-glycerol 3-phosphate, ethanolamine, and a proton. The liberated ethanolamine is further catabolized by ethanolamine ammonia-lyase, which converts it into acetaldehyde and ammonia. Acetaldehyde is then oxidized by acetaldehyde dehydrogenase in the presence of NAD⁺ and Coenzyme A to form acetyl-CoA, a core metabolic intermediate that feeds directly into the TCA cycle or glycolysis via the acetyl-CoA.

Pathway: 2-Acyl-sn-glycero-3-phosphoglycerol (N-C16:0) metabolism (SMP0707954)